# De Novo Triacylglycerol Biosynthesis TG(22:0/20:0/22:1(13Z)) (SMP0133976, PW135644)

Organism: Mus musculus
Category: Metabolite Pathway / Metabolic
Propagated by homology from PW020449

## Summary
A triglyceride (TG, triacylglycerol, TAG, or triacylglyceride) is an ester derived from glycerol and three fatty acids. Triglycerides are the main constituents of body fat in humans and other animals, as well as vegetable fat. They are also present in the blood to enable the bidirectional transference of adipose fat and blood glucose from the liver, and are a major component of human skin oils. (Wikipedia) De novo biosynthesis of triglycerides is also known as the phosphatidic acid pathway, and it is mainly associated with the liver and adipose tissue. All membrane-localized enzymes are coloured dark green in the image. First, dihydroxyacetone phosphate (or glycerone phosphate) from glycolysis is used by the cytosolic enzyme glycerol-3-phosphate dehydrogenase [NAD(+)] to synthesize sn-glycerol 3-phosphate. Second, the mitochondrial outer membrane enzyme glycerol-3-phosphate acyltransferase esterifies an acyl-group to the sn-1 position of sn-glycerol 3-phosphate to form 1-acyl-sn-glycerol 3-phosphate (lysophosphatidic acid or LPA). The next three steps are localized to the endoplasmic reticulum membrane. The enzyme 1-acyl-sn-glycerol-3-phosphate acyltransferase converts LPA into phosphatidic acid (1,2-diacyl-sn-glycerol 3-phosphate) by esterifying an acyl-group to the sn-2 position of the glycerol backbone. Next, magnesium-dependent phosphatidate phosphatase catalyzes the conversion of phosphatidic acid into diacylglycerol. Last, the enzyme diacylglycerol O-acyltransferase synthesizes triacylglycerol from diacylglycerol and a fatty acyl-CoA.

## Proteins
Glycerol-3-phosphate dehydrogenase [NAD(+)], cytoplasmic (Gpd1, P13707)

## Metabolites
Coenzyme A; DG(22:0/20:0/0:0); Dihydroxyacetone phosphate; Docosanoyl-CoA; Eicosanoyl-CoA; Erucoyl-CoA; Glycerol 3-phosphate; Hydrogen Ion; LysoPA(22:0/0:0); NAD; NADH; PA(22:0/20:0); Phosphate; TG(22:0/20:0/22:1(13Z)); Water

## Reactions among these elements
1. Dihydroxyacetone phosphate + NADH => Glycerol 3-phosphate + NAD; catalysed by Glycerol-3-phosphate dehydrogenase [NAD(+)], cytoplasmic (Gpd1)
2. Docosanoyl-CoA + Glycerol 3-phosphate => Coenzyme A + LysoPA(22:0/0:0); catalysed by Glycerol-3-phosphate acyltransferase (Gpam)
3. LysoPA(22:0/0:0) + Eicosanoyl-CoA => Coenzyme A + PA(22:0/20:0); catalysed by 1-Acyl-sn-glycerol-3-phosphate acyltransferase
4. PA(22:0/20:0) + Water => DG(22:0/20:0/0:0) + Phosphate; catalysed by Phosphatidate phosphatase
5. DG(22:0/20:0/0:0) + Erucoyl-CoA => TG(22:0/20:0/22:1(13Z)) + Coenzyme A; catalysed by Diacylglycerol O-acyltransferase

## References
PMID 3027100, PMID 3755721, PMID 3015943, PMID 1721057, PMID 16682971, PMID 16141072, PMID 9299423, PMID 14656967, PMID 15367102, PMID 11792863, PMID 11138012, PMID 9789033